C5-Branched dibasic acid metabolism - Burkholderia pseudomallei 1106a
KEGG pathway bpl00660
Organism: Burkholderia pseudomallei 1106a (Prokaryotes > Bacteria > Betaproteobacteria > Burkholderia)
Derived from the reference map by orthology, which does not show that the pathway is active here.
Only part of this genome's gene assignments is listed here.
Class: Metabolism > Carbohydrate metabolism

## Isoleucine biosynthesis, pyruvate => 2-oxobutanoate (module M00535, partly present)
Step 1: Pyruvate => (R)-2-Methylmalate. Reaction R07399.
Step 2: (R)-2-Methylmalate <=> 2-Methylmaleate. (R)-2-Methylmalate <=> 2-Methylmaleate + H2O (R03896, EC 4.2.1.35). Catalysed by 3-isopropylmalate/(R)-2-methylmalate dehydratase large subunit: leuC (BURPS1106A_A2316); 3-isopropylmalate/(R)-2-methylmalate dehydratase small subunit: leuD (BURPS1106A_A2314).
Step 3: 2-Methylmaleate <=> D-erythro-3-Methylmalate. 2-Methylmaleate + H2O <=> D-erythro-3-Methylmalate (R03898, EC 4.2.1.35). Catalysed by 3-isopropylmalate/(R)-2-methylmalate dehydratase large subunit: leuC; 3-isopropylmalate/(R)-2-methylmalate dehydratase small subunit: leuD.
Step 4: D-erythro-3-Methylmalate <=> 2-Oxobutanoate. 2-Oxobutanoate + CO2 + NADH + H+ <=> D-erythro-3-Methylmalate + NAD+ (R00994, EC 1.1.1.85). Catalysed by 3-isopropylmalate dehydrogenase: leuB (BURPS1106A_A2313).

## Further reactions
- Pyruvate => (S)-2-Acetolactate. (S)-2-Acetolactate + CO2 <=> 2 Pyruvate (R00226, EC 2.2.1.6). Catalysed by acetolactate synthase I/II/III large subunit: ilvB (BURPS1106A_1281), BURPS1106A_4004, BURPS1106A_A0561, ilvB (BURPS1106A_A1240), BURPS1106A_A2550; acetolactate synthase I/III small subunit: ilvN (BURPS1106A_1282).
- Itaconate <=> Itaconyl-CoA. ATP + Itaconate + CoA <=> ADP + Orthophosphate + Itaconyl-CoA (R02404, EC 6.2.1.5). Catalysed by succinyl-CoA synthetase alpha subunit: sucD (BURPS1106A_0818); succinyl-CoA synthetase beta subunit: sucC (BURPS1106A_0817).
- (3S)-Citramalyl-CoA <=> Itaconyl-CoA. (3S)-Citramalyl-CoA <=> Itaconyl-CoA + H2O (R02491, EC 4.2.1.56). Catalysed by itaconyl-CoA hydratase: BURPS1106A_A2221.
